Starch and sucrose metabolism in Dyadobacter fermentans (strain ATCC 700827 / DSM 18053 / NS114)
Subsystem of Path2Models BMID000000140787, a genome-scale metabolic model of Dyadobacter fermentans (strain ATCC 700827 / DSM 18053 / NS114). It holds 33 reactions and 43 genes.
The model assigns no subsystems; reactions are grouped by the KEGG pathway of their KEGG reaction, so a group may be only a fragment of its pathway. Arrows are two-way because the pipeline did not curate directions.

1. alpha-D-Glucose 6-phosphate ketol-isomerase (MNXR35757_i), EC 5.3.1.9
   beta-D-fructofuranose 6-phosphate(2-) <-> alpha-D-glucose 6-phosphate(2-)  (intracellular)
   Genes: Dfer_1231 or MetaCyc_GI24_1237_MONOMER

2. alpha-D-Glucose 1-phosphate 1,6-phosphomutase (MNXR34277_i), EC 5.4.2.10, 5.4.2.2, 5.4.2.5, 5.4.2.6, 5.4.2.8
   alpha-D-glucose 6-phosphate(2-) <-> alpha-D-glucose 1-phosphate(2-)  (intracellular)
   Genes: Dfer_4939 or MetaCyc_GI24_4981_MONOMER

3. UTP:alpha-D-glucose-1-phosphate uridylyltransferase (MNXR37123_i), EC 2.7.7.9
   H(+) + diphosphate(3-) + UDP-D-glucose(2-) <-> H(+) + UTP (3-) + alpha-D-glucose 1-phosphate(2-)  (intracellular)
   Genes: Dfer_4625 or MetaCyc_GI24_4667_MONOMER

4. CTP:alpha-D-glucose-1-phosphate cytidylyltransferase (MNXR33817_i), EC 2.7.7.33
   H(+) + diphosphate(3-) + CDP-D-glucose(2-) <-> H(+) + CTP(3-) + alpha-D-glucose 1-phosphate(2-)  (intracellular)
   Genes: Dfer_4603 or MetaCyc_GI24_4645_MONOMER

5. 1,4-alpha-D-Glucan:orthophosphate alpha-D-glucosyltransferase (MNXR59323_i), EC 2.4.1.1
   linear maltodextrin + alpha-D-glucose 1-phosphate(2-) <-> starch + phosphate  (intracellular)
   Genes: Dfer_3228

6. 1,4-alpha-D-Glucan:1,4-alpha-D-glucan 6-alpha-D-(1,4-alpha-D-glucano)-transferase (MNXR59322_i), EC 2.4.1.18
   linear maltodextrin <-> starch  (intracellular)
   Genes: Dfer_0151 or Dfer_0213 or Dfer_1955

7. 1,4-alpha-D-Glucan glucanohydrolase (MNXR14946_i), EC 3.2.1.1
   starch <-> starch + H2O  (intracellular)
   Genes: Dfer_0152 or Dfer_0624 or Dfer_2083

8. R09995 (MNXR61295_i)
   alpha,alpha-trehalose <-> starch  (intracellular)
   Genes: Dfer_0396 or Dfer_0397 or Dfer_0647 or Dfer_1490

9. ATP:alpha-D-glucose 6-phosphotransferase (MNXR14890_i), EC 2.7.1.1, 2.7.1.2
   H(+) + alpha-D-glucose 6-phosphate(2-) + ADP <-> ATP + alpha-D-glucose  (intracellular)
   Genes: Dfer_3960 or Dfer_4328

10. sucrose alpha-glucohydrolase (MNXR11052_i), EC 3.2.1.20, 3.2.1.21, 3.2.1.22, 3.2.1.26, 3.2.1.48
   sucrose + H2O <-> beta-D-fructofuranose + alpha-D-glucose  (intracellular)
   Genes: Dfer_0107

11. D-Glucoside glucohydrolase (MNXR59493_i), EC 3.2.1.21
   H2O + D-glucoside <-> a primary alcohol + alpha-D-glucose  (intracellular)
   Genes: Dfer_4868

12. beta-D-glucuronoside glucuronosohydrolase (MNXR59258_i), EC 3.2.1.31
   acceptor beta-D-glucuronoside + H2O <-> D-glucopyranuronate + a primary alcohol  (intracellular)
   Genes: Dfer_2609

13. maltose glucohydrolase (MNXR14508_i), EC 3.2.1.20
   maltose + H2O <-> 2 alpha-D-glucose  (intracellular)
   Genes: Dfer_0107

14. alpha-D-Glucose 6-phosphate phosphohydrolase (MNXR14892_i), EC 3.1.3.9
   H2O + alpha-D-glucose 6-phosphate(2-) <-> phosphate + alpha-D-glucose  (intracellular)
   Genes: Dfer_3960 or Dfer_4328

15. ATP:D-fructose 6-phosphotransferase (MNXR35952_i), EC 2.7.1.1, 2.7.1.4
   H(+) + ADP + beta-D-fructofuranose 6-phosphate(2-) <-> beta-D-fructofuranose + ATP  (intracellular)
   Genes: Dfer_1600

16. UDPglucose:D-glucose-6-phosphate 1-alpha-D-glucosyltransferase (MNXR59394_i), EC 2.4.1.15
   H(+) + UDP + alpha,alpha-trehalose 6-phosphate(2-) <-> alpha-D-glucose 6-phosphate(2-) + UDP-D-glucose(2-)  (intracellular)
   Genes: Dfer_1021 or MetaCyc_GI24_1026_MONOMER

17. UDP-glucose:NAD+ 6-oxidoreductase (MNXR24865_i), EC 1.1.1.22
   H2O + UDP-D-glucose(2-) + 2 NAD(+) <-> 3 H(+) + 2 NADH(2-) + UDP-alpha-D-glucuronate(3-)  (intracellular)
   Genes: Dfer_0064 or Dfer_3001 or MetaCyc_GI24_65_MONOMER or MetaCyc_GI24_3009_MONOMER

18. UDP-glucose:glycogen 4-alpha-D-glucosyltransferase (MNXR59130_i), EC 2.4.1.11
   UDP + linear maltodextrin <-> UDP-D-glucose(2-) + linear maltodextrin  (intracellular)
   Genes: Dfer_3735

19. ADP-glucose:1,4-alpha-D-glucan 4-alpha-D-glucosyltransferase (MNXR59368_i), EC 2.4.1.21
   linear maltodextrin + ADP <-> ADP-D-glucose + linear maltodextrin  (intracellular)
   Genes: Dfer_4558

20. alpha-maltose 1-phosphate:(1->4)-alpha-D-glucan 4-alpha-D-maltosyltransferase (MNXR61294_i), EC 2.4.99.16
   linear maltodextrin + phosphate <-> alpha-maltose 1-phosphate + linear maltodextrin  (intracellular)
   Genes: Dfer_0153

21. 1,4-alpha-D-Glucan:1,4-alpha-D-glucan 4-alpha-D-glycosyltransferase (MNXR59801_i), EC 2.4.1.25
   maltose <-> D-glucopyranose + linear maltodextrin  (intracellular)
   Genes: Dfer_0107

22. alpha,alpha-trehalose glucohydrolase (MNXR5123_i), EC 3.2.1.28
   alpha,alpha-trehalose + H2O <-> 2 D-glucopyranose  (intracellular)
   Genes: Dfer_2671

23. Maltose:phosphate 1-beta-D-glucosyltransferase (MNXR14845_i), EC 2.4.1.8
   maltose + phosphate <-> D-glucopyranose + beta-D-glucose 1-phosphate(2-)  (intracellular)
   Genes: Dfer_2756

24. beta-D-Glucose 1-phosphate 1,6-phosphomutase (MNXR6562_i), EC 5.4.2.6
   beta-D-glucose 1-phosphate(2-) <-> beta-D-glucose 6-phosphate(2-)  (intracellular)
   Genes: Dfer_2757 or MetaCyc_GI24_2764_MONOMER

25. ADP-glucose: D-glucose 1-alpha-D-glucosyltransferase (MNXR8749_i), EC 2.4.1.245
   H(+) + alpha,alpha-trehalose + ADP <-> D-glucopyranose + ADP-D-glucose  (intracellular)
   Genes: MetaCyc_GI24_153_MONOMER

26. Pectin pectylhydrolase (MNXR35715_i), EC 3.1.1.11
   H2O + a pectin <-> methanol + Pectate  (intracellular)
   Genes: Dfer_0486

27. Trehalose-6-phosphate phosphohydrolase (MNXR5121_i), EC 3.1.3.12
   H2O + alpha,alpha-trehalose 6-phosphate(2-) <-> alpha,alpha-trehalose + phosphate  (intracellular)
   Genes: Dfer_1021 or MetaCyc_GI24_1026_MONOMER

28. Maltose alpha-D-glucosylmutase (MNXR3648_i), EC 5.4.99.16, 5.4.99.6
   alpha,alpha-trehalose <-> maltose  (intracellular)
   Genes: Dfer_0152 or Dfer_0624 or Dfer_2083

29. 1,4-beta-D-Glucan glucohydrolase (MNXR35780_i), EC 3.2.1.21
   H2O + Cellulose <-> beta-D-glucose + Cellulose  (intracellular)
   Genes: Dfer_4868

30. cellobiose glucohydrolase (MNXR14507_i), EC 3.2.1.21
   H2O + cellobiose <-> 2 beta-D-glucose  (intracellular)
   Genes: Dfer_4868

31. 1,4-(1,3;1,4)-beta-D-Glucan 4-glucanohydrolase (MNXR35779_i), EC 3.2.1.4, 3.2.1.91
   H2O + Cellulose <-> cellobiose + Cellulose  (intracellular)
   Genes: Dfer_5683

32. D-xylose xylohydrolase (MNXR14817_i), EC 3.2.1.37
   H2O + 1,4-beta-D-Xylan <-> D-xylose + 1,4-beta-D-Xylan  (intracellular)
   Genes: Dfer_5268

33. 2,6-beta-D-Fructan fructanohydrolase (MNXR36197_i), EC 3.2.1.65
   H2O + Levan <-> Levan  (intracellular)
   Genes: Dfer_1603